Pathway: Valine, leucine and isoleucine degradation - Salmonella enterica subsp. enterica serovar Typhimurium D23580
KEGG pathway sev00280
Organism: Salmonella enterica subsp. enterica serovar Typhimurium D23580 (Prokaryotes > Bacteria > Enterobacteria > Salmonella)
Genes are placed on KEGG's reference pathway by orthology. The organism may not use every step.
Only part of this genome's gene assignments is listed here.
Class: Metabolism > Amino acid metabolism

Reactions
  L-Leucine <=> 4-Methyl-2-oxopentanoate. L-Leucine + 2-Oxoglutarate <=> 4-Methyl-2-oxopentanoate + L-Glutamate (R01090, EC 2.6.1.42). Catalysed by branched-chain amino acid aminotransferase: STMMW_38781.
  Enzyme N6-(dihydrolipoyl)lysine => Enzyme N6-(lipoyl)lysine. Enzyme N6-(dihydrolipoyl)lysine + NAD+ <=> Enzyme N6-(lipoyl)lysine + NADH + H+ (R07618, EC 1.8.1.4). Catalysed by dihydrolipoyl dehydrogenase: STMMW_01601.
  3-Methylbutanoyl-CoA => 3-Methylcrotonyl-CoA. 3-Methylbutanoyl-CoA + FAD <=> 3-Methylcrotonyl-CoA + FADH2 (R04095, EC 1.3.8.7). Catalysed by acyl-CoA dehydrogenase: STMMW_09081.
  (S)-2-Methylbutanoyl-CoA => 2-Methylbut-2-enoyl-CoA. (S)-2-Methylbutanoyl-CoA + Acceptor <=> 2-Methylbut-2-enoyl-CoA + Reduced acceptor (R03172, EC 1.3.8.7). Catalysed by acyl-CoA dehydrogenase: STMMW_09081.
  2-Methylbut-2-enoyl-CoA => (2S,3S)-3-Hydroxy-2-methylbutanoyl-CoA. (2S,3S)-3-Hydroxy-2-methylbutanoyl-CoA <=> 2-Methylbut-2-enoyl-CoA + H2O (R04204, EC 4.2.1.17). Catalysed by 3-hydroxyacyl-CoA dehydrogenase / enoyl-CoA hydratase / 3-hydroxybutyryl-CoA epimerase: STMMW_24101; 3-hydroxyacyl-CoA dehydrogenase / enoyl-CoA hydratase / 3-hydroxybutyryl-CoA epimerase / enoyl-CoA isomerase: STMMW_39531.
  (2S,3S)-3-Hydroxy-2-methylbutanoyl-CoA <=> 2-Methylacetoacetyl-CoA. (2S,3S)-3-Hydroxy-2-methylbutanoyl-CoA + NAD+ <=> 2-Methylacetoacetyl-CoA + NADH + H+ (R04203, EC 1.1.1.35). Catalysed by 3-hydroxyacyl-CoA dehydrogenase / enoyl-CoA hydratase / 3-hydroxybutyryl-CoA epimerase: STMMW_24101; 3-hydroxyacyl-CoA dehydrogenase / enoyl-CoA hydratase / 3-hydroxybutyryl-CoA epimerase / enoyl-CoA isomerase: STMMW_39531.
  2-Methylacetoacetyl-CoA => Propanoyl-CoA + Acetyl-CoA. Propanoyl-CoA + Acetyl-CoA <=> CoA + 2-Methylacetoacetyl-CoA (R00927, EC 2.3.1.16). Catalysed by acetyl-CoA acyltransferase: STMMW_24111, STMMW_39521.
  Acetyl-CoA <=> Acetoacetyl-CoA. 2 Acetyl-CoA <=> CoA + Acetoacetyl-CoA (R00238, EC 2.3.1.16, 2.3.1.9). Catalysed by acetyl-CoA C-acetyltransferase: STMMW_29811; acetyl-CoA acyltransferase: STMMW_24111, STMMW_39521.
  2-Methylpropanoyl-CoA => 2-Methylprop-2-enoyl-CoA. 2-Methylpropanoyl-CoA + Acceptor <=> 2-Methylprop-2-enoyl-CoA + Reduced acceptor (R02661, EC 1.3.8.7). Catalysed by acyl-CoA dehydrogenase: STMMW_09081.
  2-Methylprop-2-enoyl-CoA => (S)-3-Hydroxyisobutyryl-CoA. 2-Methylprop-2-enoyl-CoA + H2O <=> (S)-3-Hydroxyisobutyryl-CoA (R04224, EC 4.2.1.17). Catalysed by 3-hydroxyacyl-CoA dehydrogenase / enoyl-CoA hydratase / 3-hydroxybutyryl-CoA epimerase: STMMW_24101; 3-hydroxyacyl-CoA dehydrogenase / enoyl-CoA hydratase / 3-hydroxybutyryl-CoA epimerase / enoyl-CoA isomerase: STMMW_39531.
  3-Methylcrotonyl-CoA <=> 3-Hydroxyisovaleryl-CoA. 3-Hydroxyisovaleryl-CoA <=> 3-Methylcrotonyl-CoA + H2O (R04137, EC 4.2.1.17). Catalysed by 3-hydroxyacyl-CoA dehydrogenase / enoyl-CoA hydratase / 3-hydroxybutyryl-CoA epimerase: STMMW_24101; 3-hydroxyacyl-CoA dehydrogenase / enoyl-CoA hydratase / 3-hydroxybutyryl-CoA epimerase / enoyl-CoA isomerase: STMMW_39531.
  L-Valine <=> 3-Methyl-2-oxobutanoic acid. L-Valine + 2-Oxoglutarate <=> 3-Methyl-2-oxobutanoic acid + L-Glutamate (R01214, EC 2.6.1.42). Catalysed by branched-chain amino acid aminotransferase: STMMW_38781.
  2-Methyl-3-oxopropanoate => Propanoyl-CoA. 2-Methyl-3-oxopropanoate + CoA + NAD+ <=> Propanoyl-CoA + CO2 + NADH + H+ (R00922, EC 1.2.1.27). Catalysed by malonate-semialdehyde dehydrogenase (acetylating) / methylmalonate-semialdehyde dehydrogenase: STMMW_43651.
  L-Isoleucine <=> (S)-3-Methyl-2-oxopentanoic acid. L-Isoleucine + 2-Oxoglutarate <=> (S)-3-Methyl-2-oxopentanoic acid + L-Glutamate (R02199, EC 2.6.1.42). Catalysed by branched-chain amino acid aminotransferase: STMMW_38781.
  L-3-Aminoisobutanoate <=> (S)-Methylmalonate semialdehyde. L-3-Aminoisobutanoate + 2-Oxoglutarate <=> (S)-Methylmalonate semialdehyde + L-Glutamate (R04188, EC 2.6.1.22). Catalysed by 4-aminobutyrate aminotransferase / (S)-3-amino-2-methylpropionate transaminase / 5-aminovalerate transaminase: STMMW_27591.
